Pentose and glucuronate interconversions in Desulfarculus baarsii (strain ATCC 33931 / DSM 2075 / VKM B-1802 / 2st14)
Subsystem of Path2Models BMID000000141744, a genome-scale metabolic model of Desulfarculus baarsii (strain ATCC 33931 / DSM 2075 / VKM B-1802 / 2st14). It holds 2 reactions and 4 genes.
The model assigns no subsystems; reactions are grouped by the KEGG pathway of their KEGG reaction, so a group may be only a fragment of its pathway. Arrows are two-way because the pipeline did not curate directions.

1. D-Ribulose-5-phosphate 3-epimerase (MNXR4653_i), EC 5.1.3.1
   D-xylulose 5-phosphate(2-) <-> D-ribulose 5-phosphate(2-)  (intracellular)
   Genes: Deba_0366 or MetaCyc_GH2J_377_MONOMER
   KEGG R01529

2. UDP-glucose:NAD+ 6-oxidoreductase (MNXR24865_i), EC 1.1.1.22
   H2O + UDP-D-glucose(2-) + 2 NAD(+) <-> 3 H(+) + 2 NADH(2-) + UDP-alpha-D-glucuronate(3-)  (intracellular)
   Genes: Deba_2080 or MetaCyc_GH2J_2115_MONOMER
   KEGG R00286

Genes: Deba_0366, MetaCyc_GH2J_377_MONOMER, Deba_2080, MetaCyc_GH2J_2115_MONOMER